Phosphatidylethanolamine Biosynthesis PE(20:0/18:2(9Z,12Z)) (PW168570)

Organism: Rattus norvegicus
Category: Metabolic
Propagated by homology from PW016283

Summary:
Phosphatidylethanolamines (PE) are a class of phospholipids that incorporate a phosphoric acid headgroup into a diacylglycerol backbone. They are the second most abundant phospholipid in eukaryotic cell membranes, and contrary to phosphatidylcholine, it is concentrated with phosphatidylserine in the cell membrane's inner leaflet. In Homo sapiens, there exist two phosphatidylethanolamine biosynthesis pathways. In the visualization, all enzymes that are dark green in colour are membrane-localized. The first pathway synthesizes phosphatidylethanolamine from ethanolamine via the Kennedy pathway. First, the cytosol-localized enzyme choline/ethanolamine kinase catalyzes the conversion of choline into phosphocholine. Second, choline-phosphate cytidylyltransferase, localized to the endoplasmic reticulum membrane, catalyzes the conversion of phosphocholine to CDP-choline. Last, choline/ethanolaminephosphotransferase catalyzes phosphatidylcholine biosynthesis from CDP-choline. It requires either magnesium or manganese ions as cofactors. Phosphatidylethanolamine is also synthesized from phosphatidylserine at the mitochondrial inner membrane by phosphatidylserine decarboxylase. Phosphatidylserine, itself, is synthesized using a base-exchange reaction with phosphatidylcholine. This reaction is catalyzed by phosphatidylserine synthase which is located in the endoplasmic reticulum membrane.

Reactions among these elements:
1. Ethanolamine + Adenosine triphosphate => O-Phosphoethanolamine + Adenosine diphosphate + Hydrogen Ion; enzyme: Choline/ethanolamine kinase (Chka)
2. CDP-ethanolamine + DG(20:0/18:2(9Z,12Z)/0:0) => Cytidine monophosphate + PE(20:0/18:2(9Z,12Z)); enzyme: Choline/ethanolaminephosphotransferase
3. PC(20:0/18:2(9Z,12Z)) + L-Serine => Choline + PS(20:0/18:2(9Z,12Z)); enzyme: Phosphatidylserine synthase
4. PS(20:0/18:2(9Z,12Z)) => PE(20:0/18:2(9Z,12Z)) + Carbon dioxide; enzyme: Phosphatidylserine decarboxylase

Proteins:
Choline/ethanolamine kinase; Choline-phosphate cytidylyltransferase B; PhosphatidylSerine SYnthase; Choline/EthanolaminePhosphoTransferase

Genes in the diagram:
Etnk2, Pcyt1b, Ptdss1, Pisd, Selenoi

Metabolites:
Adenosine diphosphate; Adenosine triphosphate; Carbon dioxide; CDP-ethanolamine; Choline; Cytidine monophosphate; Cytidine triphosphate; DG(20:0/18:2(9Z,12Z)/0:0); Ethanolamine; Hydrogen Ion; L-Serine; O-Phosphoethanolamine; PC(20:0/18:2(9Z,12Z)); PE(20:0/18:2(9Z,12Z)); Phosphatidylcholine; PS(20:0/18:2(9Z,12Z)); Pyrophosphate